Pathway: One carbon pool by folate - Ruegeria sp. TM1040
KEGG pathway sit00670
Organism: Ruegeria sp. TM1040 (Prokaryotes > Bacteria > Alphaproteobacteria > Ruegeria)
Genes are placed on KEGG's reference pathway by orthology. The organism may not use every step.
Class: Metabolism > Metabolism of cofactors and vitamins

[C1-unit interconversion, prokaryotes (module M00140, complete in this genome)]
(1) Tetrahydrofolate <=> 5,10-Methylenetetrahydrofolate. 5,10-Methylenetetrahydrofolate + Glycine + H2O <=> Tetrahydrofolate + L-Serine (R00945, EC 2.1.2.1). Catalysed by glycine hydroxymethyltransferase: TM1040_1579.
(2) 5,10-Methylenetetrahydrofolate <=> 5,10-Methenyltetrahydrofolate. 5,10-Methylenetetrahydrofolate + NADP+ <=> 5,10-Methenyltetrahydrofolate + NADPH (R01220, EC 1.5.1.5). Catalysed by methylenetetrahydrofolate dehydrogenase (NADP+) / methenyltetrahydrofolate cyclohydrolase: TM1040_2356.
(3) 5,10-Methenyltetrahydrofolate <=> 10-Formyltetrahydrofolate. 5,10-Methenyltetrahydrofolate + H2O <=> 10-Formyltetrahydrofolate + H+ (R01655, EC 3.5.4.9). Catalysed by methylenetetrahydrofolate dehydrogenase (NADP+) / methenyltetrahydrofolate cyclohydrolase: TM1040_2356.
(4) 10-Formyltetrahydrofolate <=> Tetrahydrofolate. Tetrahydrofolate + Formate + ATP <=> ADP + Orthophosphate + 10-Formyltetrahydrofolate (R00943, EC 6.3.4.3). Catalysed by formate--tetrahydrofolate ligase: TM1040_2358.

[Betaine biosynthesis, choline => betaine (module M00555, complete in this genome)]
(1) Choline => Betaine aldehyde. Choline + Acceptor <=> Betaine aldehyde + Reduced acceptor (R01025, EC 1.1.99.1). Catalysed by choline dehydrogenase: TM1040_1882.
(2) Betaine aldehyde => Betaine. Betaine aldehyde + NAD+ + H2O <=> Betaine + NADH + 2 H+ (R02565, EC 1.2.1.8). Catalysed by betaine-aldehyde dehydrogenase: TM1040_1883. Alternatively: Betaine aldehyde + NADP+ + H2O <=> Betaine + NADPH + 2 H+ (R02566, EC 1.2.1.8). Catalysed by betaine-aldehyde dehydrogenase: TM1040_1883.

[Methionine degradation (module M00035, partly present)]
(1) L-Methionine => S-Adenosyl-L-methionine. Orthophosphate + Diphosphate + S-Adenosyl-L-methionine <=> ATP + L-Methionine + H2O (R00177, EC 2.5.1.6). Catalysed by S-adenosylmethionine synthetase: TM1040_0193.
(2) S-Adenosyl-L-methionine => S-Adenosyl-L-homocysteine. S-Adenosyl-L-methionine + DNA cytosine <=> S-Adenosyl-L-homocysteine + 5-Methylcytosine in DNA (R04858, EC 2.1.1.37). Catalysed by DNA (cytosine-5)-methyltransferase 1: prophage LambdaSo (TM1040_1691).
(3) S-Adenosyl-L-homocysteine => L-Homocysteine. S-Adenosyl-L-homocysteine + H2O <=> Adenosine + L-Homocysteine (R00192, EC 3.13.2.1). Catalysed by adenosylhomocysteinase: TM1040_2835.
(4) L-Serine + L-Homocysteine => L-Cystathionine. Reaction R01290. No gene is listed for this step.

[Further reactions]
N,N-Dimethylglycine => Sarcosine. N,N-Dimethylglycine + Tetrahydrofolate + Electron-transferring flavoprotein <=> Sarcosine + 5,10-Methylenetetrahydrofolate + Reduced electron-transferring flavoprotein (R01565, EC 1.5.8.4). Catalysed by dimethylglycine dehydrogenase: TM1040_0486, TM1040_1426, TM1040_2063.
5-Methyltetrahydrofolate <=> Tetrahydrofolate. 5-Methyltetrahydrofolate + L-Homocysteine <=> Tetrahydrofolate + L-Methionine (R00946, EC 2.1.1.13). Catalysed by 5-methyltetrahydrofolate--homocysteine methyltransferase: TM1040_1186, TM1040_1468, TM1040_3617, TM1040_3618.
Tetrahydrofolate <=> 5,10-Methylenetetrahydrofolate. [Protein]-S8-aminomethyldihydrolipoyllysine + Tetrahydrofolate <=> Dihydrolipoylprotein + 5,10-Methylenetetrahydrofolate + Ammonia (R04125, EC 2.1.2.10). Catalysed by glycine cleavage system T protein (aminomethyltransferase): TM1040_2393.
5,10-Methylenetetrahydrofolate <=> Dihydrofolate. dUMP + 5,10-Methylenetetrahydrofolate <=> Dihydrofolate + dTMP (R02101, EC 2.1.1.45). Catalysed by thymidylate synthase: TM1040_1729.
Dihydrofolate <=> Tetrahydrofolate. Tetrahydrofolate + NAD+ <=> Dihydrofolate + NADH + H+ (R00936, EC 1.5.1.3). Catalysed by dihydrofolate reductase: TM1040_1728.
Dihydrofolate <=> Tetrahydrofolate. Tetrahydrofolate + NADP+ <=> Dihydrofolate + NADPH + H+ (R00939, EC 1.5.1.3). Catalysed by dihydrofolate reductase: TM1040_1728.
5,10-Methylenetetrahydrofolate => 5-Methyltetrahydrofolate. 5-Methyltetrahydrofolate + NAD+ <=> 5,10-Methylenetetrahydrofolate + NADH + H+ (R07168, EC 1.5.1.54). Catalysed by methylenetetrahydrofolate reductase (NADH): TM1040_1185, TM1040_1700.
5,10-Methenyltetrahydrofolate => Folinic acid. Folinic acid <=> 5,10-Methenyltetrahydrofolate + H2O (R02300, EC 2.1.2.10). Catalysed by glycine cleavage system T protein (aminomethyltransferase): TM1040_2393.
Folinic acid => 5,10-Methenyltetrahydrofolate. ATP + Folinic acid + H+ <=> ADP + Orthophosphate + 5,10-Methenyltetrahydrofolate (R02301, EC 6.3.3.2). Catalysed by 5-formyltetrahydrofolate cyclo-ligase: TM1040_1903.
5,10-Methenyltetrahydrofolate => Tetrahydrofolate. 5'-Phosphoribosylglycinamide + 5,10-Methenyltetrahydrofolate + H2O <=> 5'-Phosphoribosyl-N-formylglycinamide + Tetrahydrofolate (R04326, EC 2.1.2.2). Catalysed by phosphoribosylglycinamide formyltransferase 1: purN (TM1040_1475).
10-Formyltetrahydrofolate <=> Tetrahydrofolate. 10-Formyltetrahydrofolate + 5'-Phosphoribosylglycinamide <=> Tetrahydrofolate + 5'-Phosphoribosyl-N-formylglycinamide (R04325, EC 2.1.2.2). Catalysed by phosphoribosylglycinamide formyltransferase 1: purN.
10-Formyltetrahydrofolate <=> Tetrahydrofolate. 10-Formyltetrahydrofolate + 1-(5'-Phosphoribosyl)-5-amino-4-imidazolecarboxamide <=> Tetrahydrofolate + 1-(5'-Phosphoribosyl)-5-formamido-4-imidazolecarboxamide (R04560, EC 2.1.2.3). Catalysed by phosphoribosylaminoimidazolecarboxamide formyltransferase / IMP cyclohydrolase: TM1040_0091.
Folate => Tetrahydrofolate. Tetrahydrofolate + 2 NAD+ <=> Folate + 2 NADH + 2 H+ (R00937, EC 1.5.1.3). Catalysed by dihydrofolate reductase: TM1040_1728.
Folate => Tetrahydrofolate. Tetrahydrofolate + 2 NADP+ <=> Folate + 2 NADPH + 2 H+ (R00940, EC 1.5.1.3). Catalysed by dihydrofolate reductase: TM1040_1728.
Folate <=> Dihydrofolate. Dihydrofolate + NAD+ <=> Folate + NADH + H+ (R02235, EC 1.5.1.3). Catalysed by dihydrofolate reductase: TM1040_1728.
Folate <=> Dihydrofolate. Dihydrofolate + NADP+ <=> Folate + NADPH + H+ (R02236, EC 1.5.1.3). Catalysed by dihydrofolate reductase: TM1040_1728.

[Other genes on the map]
gcvP (TM1040_2391): glycine dehydrogenase [K00281; EC 1.4.4.2]
TM1040_1096: dihydrolipoamide dehydrogenase [K00382; EC 1.8.1.4]
TM1040_2775: dihydrolipoamide dehydrogenase [K00382; EC 1.8.1.4]
TM1040_3504: dihydrolipoamide dehydrogenase [K00382; EC 1.8.1.4]
TM1040_2392: glycine cleavage system H protein [K02437]

[Modules complete in this genome]
C1-unit interconversion, prokaryotes (M00140)
Betaine biosynthesis, choline => betaine (M00555)
Glycine cleavage system (M00621)
